Steroid biosynthesis in Francisella tularensis subsp. novicida PA10-7858
Subsystem of 1386968.3 (emmamglass/PATHGENN), a genome-scale metabolic model of Francisella tularensis subsp. novicida PA10-7858. It holds 4 reactions and 1 gene.
The model file names no subsystems; reactions are grouped by the subsystem or pathway that their identifiers have in BiGG, VMH, KEGG or MetaCyc, so a group may be only a fragment of its pathway.
Identifiers like hch:HCH_01597 are KEGG genes, often of other species, which seem to stand in for this genome's matching genes.

1. 5alpha-cholest-7-en-3beta-ol, NAD(P)H:oxygen 5-oxidoreductase, EC 1.14.21.6
   Episterol + NADP <=> 5-Dehydroepisterol + NADPH + H+  (cytosol)
   Genes: hch:HCH_01597

2. R07491, EC 1.14.21.6, 1.3.3.-
   Episterol <=> 2 H+ + 5-Dehydroepisterol  (cytosol)
   Genes: hch:HCH_01597

3. rxn07317, EC 1.14.21.6
   delta7-Avenasterol <=> 5-Dehydroavenasterol + 2 H+  (cytosol)
   Genes: hch:HCH_01597

4. Delta7-Sterol-C5(6)-Desaturase, EC 1.14.21.6
   Lathosterol + NADPH + O2 + H+ => Provitamin D3 + 2 H2O + NADP  (cytosol)
   Genes: hch:HCH_01597